Biomass Pathway in an organism or community that the file does not name
Subsystem of L_rhamnosus_GG (RLChang-Lab/iGR413-LGG), a genome-scale metabolic model of an organism or community that the file does not name. It holds 11 reactions and 36 genes.

1. e-EPS reaction (e_Exopolysaccharide), EC 2.7.10.2, 3.1.3.48
   1.11875 dTDP-L-rhamnose + 1.03935 UDPglucose + 0.252621 UDP-N-acetyl-D-glucosamine + 2.13645 UDPgalactose -> 2.90875 UDP + e-Exopolysaccharide + 0.519677 UMP + 1.11875 DTDP  (cytoplasm)
   Genes: LGG_02036 and LGG_02037 and LGG_02038 and LGG_02039 and LGG_02040 and LGG_02043 and LGG_02044 and LGG_02045 and LGG_02046 and LGG_02047 and LGG_02048 and LGG_02049 and LGG_02050 and LGG_02051 and LGG_02052 and LGG_02053

2. e-Biomass reaction L rhamnosus (e_Biomass)
   0.297 e-RNA + 0.087 e-Peptidoglycan + 0.081 e-Exopolysaccharide + 27.4 H2O + 0.059 e-Lipoteichoic acid + 0.079 e-Lipid + 0.308 e-Protein + 0.026 e-Cofactor + 0.063 e-DNA + 27.4 ATP -> e-Biomass + 27.4 ADP + 27.4 Phosphate  (cytoplasm)

3. ATP maintenance requirement (ATPM), EC 3.6.4.13
   H2O + ATP -> H+ + ADP + Phosphate  (cytoplasm)
   Genes: LGG_00474 or LGG_02538 or LGG_00764 or LGG_00182 or LGG_02370

4. 0.814 phosphatidylglycerol + 0.048 cardiolipin + 0.323 lysophosphatidylglycerol => 1 LIP (e_Lipid)
   0.833006 Phosphatidylglycerol L rhamnosus + 0.330752 1 lysyl phosphatidyl glycerol L rhamnosus + 0.0490004 Cardiolipin L rhamnosus -> e-Lipid  (cytoplasm)

5. e-Peptidoglycan reaction (e_Peptidoglycan), EC 2.5.1.7, 3.6.1.27, 1.3.1.98, 6.3.2.10, 2.4.1.227, 2.4.1.129, 6.3.2.4, 6.3.2.9, 6.3.2.8, 6.3.2.7, 2.7.8.13
   1.00763 L-Alanine + 1.00763 L-Lysine + 1.51145 D-Alanine + 1.00763 UDP-N-acetylmuramate + 1.00763 D-Aspartate + 1.00763 UDP-N-acetyl-D-glucosamine + 1.00763 D-Glutamate -> e-Peptidoglycan + 2.0153 UDP + 7.5572 H2O  (cytoplasm)
   Genes: LGG_00257 or LGG_00148 or LGG_01192 or LGG_02539 or LGG_00870 or LGG_01487 or LGG_01328 or LGG_02545 or LGG_01282 or LGG_00966 or LGG_01283 or LGG_00794 or LGG_01281 or LGG_01783 or LGG_01768

6. e-Lipoteichoic acid reaction (e_Lipoteichoic_acid), EC 2.7.8.20
   0.0776939 D-Glc-(1,6)-alpha-D-Gal-(1,2)-alpha-D-Glc-(1,3)-1,2-diacylglycerol + 3.57314 D-Alanine + 4.89471 Phosphatidylglycerol L rhamnosus -> 4.89471 1,2-Diacyl-sn-glycerol + 8.46786 H2O + e-Lipoteichoic acid  (cytoplasm)

7. Octadecanoic acid + (9Z)-octadecenoic acid + Hexadecanoic acid + Tetradecanoic acid + (9Z)-Hexadecenoic acid => e-Fatty acid (e_Fatty_acid)
   0.17 Lactobacillic acid + 0.531 Octadecenoate (n-C18:1) + 0.163 Hexadecanoate (n-C16:0) + 0.026 Octadecanoate (n-C18:0) + 0.06 Hexadecenoic acid + 0.041 Tetradecanoic acid -> Fatty acid  (cytoplasm)

8. e-DNA reaction (e_DNA)
   0.86628 DTTP + 0.859496 DATP + 0.757081 DCTP + 0.75439 DGTP -> 3.23725 Diphosphate + e-DNA  (cytoplasm)

9. e-Cofactor reaction (e_Cofactor)
   0.1003 Nicotinamide adenine dinucleotide + 0.1461 FMN + 0.2729 Biotin + 0.0868583 Coenzyme A + 0.2698 Pyridoxal 5-phosphate + 0.1497 5,6,7,8-Tetrahydrofolate + 0.3041 (R)-Pantothenate + 0.0719 Undecaprenyl diphosphate + 0.16732 S-Adenosyl-L-methionine + 0.0848663 Flavin adenine dinucleotide oxidized + 0.1771 Riboflavin + 0.2512 Thiamine diphosphate + 0.0422 Adenosylcobalamin + 0.0896 Nicotinamide adenine dinucleotide phosphate + 0.2169 Reduced glutathione -> e-Cofactor  (cytoplasm)

10. e-Protein reaction (e_Protein)
   0.231701 L-Histidyl-tRNA(His) + 0.404625 L-Lysine-tRNA (Lys) + 1.00581 L-Leucyl-tRNA(Leu) + 0.547228 L-Seryl-tRNA(Ser) + 0.448945 L-Arginyl-tRNA(Arg) + 0.524332 L-Alanyl-tRNA(Ala) + 0.69812 L-Valyl-tRNA(Val) + 0.473412 L-Glutaminyl-tRNA(Gln) + 0.306779 L-Glutamyl-tRNA(Glu) + 0.668678 Glycyl-tRNA(Gly) + 0.0413085 L-Cysteinyl-tRNA(Cys) + 0.409906 L-Prolyl-tRNA(Pro) + 0.638577 L-Threonyl-tRNA(Thr) + 0.260568 L-Methionyl-tRNA (Met) + 0.109641 L-Tryptophanyl-tRNA(Trp) + 0.629604 L-Isoleucyl-tRNA(Ile) + 0.41562 L-Phenylalanyl-tRNA(Phe) + 0.318522 L-Tyrosyl-tRNA(Tyr) + 0.409601 L-Aspartyl-tRNA(Asp) + 0.394735 L-Asparaginyl-tRNA(Asn) -> 0.306779 TRNA (Glu) + 0.524332 TRNA(Ala) + 0.638577 TRNA(Thr) + 0.318522 TRNA(Tyr) + 8.93772 H2O + 0.473412 TRNA(Gln) + 0.41562 TRNA(Phe) + 0.668678 TRNA(Gly) + 0.547228 TRNA(Ser) + 0.109641 TRNA(Trp) + e-Protein + 0.409601 TRNA(Asp) + 0.0413085 TRNA(Cys) + 0.394735 TRNA Asn C10H17O10PR2 + 0.231701 TRNA(His) + 0.404625 TRNA(Lys) + 0.69812 TRNA(Val) + 1.00581 TRNA(Leu) + 0.448945 TRNA(Arg) + 0.260568 TRNA(Met) + 0.629604 TRNA(Ile) + 0.409906 TRNA(Pro)  (cytoplasm)

11. e-RNA reaction (e_RNA)
   0.926741 GTP + 0.722688 CTP + 0.694865 UTP + 0.759142 ATP -> e-RNA + 3.10344 Diphosphate  (cytoplasm)